HepG2 (SysBioChalmers/EnzymeConstrained_humanModels): Vitamin B12 metabolism
Organism: an organism or community that the file does not name
3 reactions and 2 genes.

1. HMR_8613
   2 aquacob(III)alamin + H+ + NADH → 2 cob(II)alamin + 2 H2O + NAD+  (cytosol)

2. HMR_8615, EC 2.5.1.17
   ATP + cob(II)alamin + H+ ⇌ cob(I)alamin + triphosphate  (mitochondria)
   Genes: MMAB or MMAA

3. HMR_8616, EC 2.5.1.17
   ATP [mitochondria] + cob(I)alamin [mitochondria] + H+ [cytosol] ⇌ cobamide-coenzyme [mitochondria] + triphosphate [mitochondria]
   Genes: MMAB or MMAA